One subsystem of SRR9220198.asm1 (Gibbons-Lab/2021_microbiome_course_data), a genome-scale metabolic model of an organism or community that the file does not name: 10 reactions and 1 gene.
The model file names no subsystems; reactions are grouped by the subsystem or pathway that their identifiers have in BiGG, VMH, KEGG or MetaCyc, so a group may be only a fragment of its pathway.

reaction | equation | compartment | EC | gene rule | PMID
TNT nitroreductase 4 Hydroxylamino 2 6 dinitrotoluene | H+ + 2 NADPH + 2 4 6 Trinitrotoluene => 4 Hydroxylamino 2 6 dinitrotoluene + H2O + 2 NADP+ | cytosol | - | k141_16_53 | -
2 4 6 dinitrotoluene meisenheimer dihydrideTNT derived hydroxylamines condensation | 4 Hydroxylamino 2 6 dinitrotoluene + 2 4 6 trinitrotoluene Meisenheimer dihydride complex => N N bis 3 5 dinitrotolyl amine + H2O + Nitrite | cytosol | - | none (spontaneous) | -
N N bis 3 5 dinitrotolyl  amine extrusion pump | N N bis 3 5 dinitrotolyl amine [cytosol] + H+ [periplasm] => N N bis 3 5 dinitrotolyl amine [extracellular space] + H+ [cytosol] | several | - | - | -
TNT nitroreductase 4 Hydroxylamino 2 6 dinitrotoluene | H+ + 2 NADH + 2 4 6 Trinitrotoluene => 4 Hydroxylamino 2 6 dinitrotoluene + H2O + 2 NAD+ | cytosol | - | k141_16_53 | -
TNT nitroreductase 2 Hydroxylamino 4 6 dinitrotoluene | H+ + 2 NADPH + 2 4 6 Trinitrotoluene => 2 Hydroxylamino 4 6 dinitrotoluene + H2O + 2 NADP+ | cytosol | - | k141_16_53 | -
2 4 6 dinitrotoluene meisenheimer dihydrideTNT derived hydroxylamines condensation | 2 Hydroxylamino 4 6 dinitrotoluene + 2 4 6 trinitrotoluene Meisenheimer dihydride complex => N 2 methyl 3 5 dinitrophenyl 4 methyl 3 5 dinitroaniline + H2O + Nitrite | cytosol | - | none (spontaneous) | -
N  2 methyl 3 5 dinitrophenyl  4 methyl 3 5 dinitroaniline extrusion pump | N 2 methyl 3 5 dinitrophenyl 4 methyl 3 5 dinitroaniline [cytosol] + H+ [periplasm] => N 2 methyl 3 5 dinitrophenyl 4 methyl 3 5 dinitroaniline [extracellular space] + H+ [cytosol] | several | - | - | -
TNT nitroreductase 2 Hydroxylamino 4 6 dinitrotoluene | H+ + 2 NADH + 2 4 6 Trinitrotoluene => 2 Hydroxylamino 4 6 dinitrotoluene + H2O + 2 NAD+ | cytosol | - | k141_16_53 | -
TNT nitroreductase Meisenheimer monohydride complex forming | H+ + NADPH + 2 2 4 6 Trinitrotoluene => NADP+ + 2 2 4 6 Trinitrotoluene Meisenheimer monohydride complex | cytosol | - | k141_16_53 | -
TNT nitroreductase Meisenheimer dihydride complex forming | H+ + NADPH + 2 2 4 6 Trinitrotoluene Meisenheimer monohydride complex => NADP+ + 2 2 4 6 trinitrotoluene Meisenheimer dihydride complex | cytosol | - | k141_16_53 | -

Subsystem: Xenobiotic tolerance